Nucleotide Metabolism in Escherichia coli (genome 562.46747)
Subsystem of BiGGr 562_46747, a genome-scale metabolic model of Escherichia coli (genome 562.46747). It holds 9 reactions and 9 genes.
The model file names no subsystems; reactions are grouped by the subsystem or pathway that their identifiers have in BiGG, VMH, KEGG or MetaCyc, so a group may be only a fragment of its pathway.

- cytidine + GTP(4-) => cytidine 5'-monophosphate(2-) + GDP(3-) + hydron in the cytosol. cytidine kinase (GTP), encoded by ELIBEJHI_01838.
- 2'-deoxyuridine + phosphate <=> 2-deoxy-alpha-D-ribose 1-phosphate(2-) + uracil in the cytosol. deoxyuridine phosphorylase, encoded by ELIBEJHI_04778 or ELIBEJHI_04776.
- 2'-deoxyadenosine + phosphate <=> 2-deoxy-alpha-D-ribose 1-phosphate(2-) + adenine in the cytosol. purine-nucleoside phosphorylase (Deoxyadenosine), encoded by ELIBEJHI_04776.
- ATP(4-) + uridine => ADP(3-) + hydron + uridine 5'-monophosphate(2-) in the cytosol. uridine kinase (ATP:Uridine), encoded by ELIBEJHI_01838.
- GTP(4-) + H2O => guanosine 5'-monophosphate(2-) + hydron + diphosphate(3-) in the cytosol. Nucleoside triphosphate pyrophosphorylase (gtp), encoded by ELIBEJHI_04659 or ELIBEJHI_01050.
- ADP-D-ribose(2-) + H2O => adenosine 5'-monophosphate(2-) + 2 hydron + D-ribofuranose 5-phosphate(2-) in the cytosol. ADPribose diphosphatase, encoded by ELIBEJHI_00443 or ELIBEJHI_00774.
- H2O + ITP(4-) => hydron + IMP(2-) + diphosphate(3-) in the cytosol. Nucleoside triphosphate pyrophosphorylase (itp), encoded by ELIBEJHI_00855.
- H2O + XTP(4-) => hydron + diphosphate(3-) + 5'-xanthylate(2-) in the cytosol. Nucleoside triphosphate pyrophosphorylase (xtp), encoded by ELIBEJHI_00855.
- ATP(4-) + pyridoxaminium(1+) => ADP(3-) + hydron + pyridoxamine 5'-phosphate(1-) in the cytosol. pyridoxamine kinase, encoded by ELIBEJHI_01413.

Genes: ELIBEJHI_01838, ELIBEJHI_04778, ELIBEJHI_04776, ELIBEJHI_04659, ELIBEJHI_01050, ELIBEJHI_00443, ELIBEJHI_00774, ELIBEJHI_00855, ELIBEJHI_01413